Pseudomonas_aeruginosa_PAO1_SEED_model (cdanielmachado/carveme_paper): Nitrogen metabolism
Organism: Pseudomonas aeruginosa PAO1
7 reactions and 9 genes.
The model file names no subsystems; reactions are grouped by the subsystem or pathway that their identifiers have in BiGG, VMH, KEGG or MetaCyc, so a group may be only a fragment of its pathway.

1. nitrous oxide NAD plus oxidoreductase (rxn01806_c0), EC 1.7.1.14
   NADH + H+ + 2 NO ⇌ H2O + NAD + Nitrous oxide  (cytosol_0)
   Genes: norC or norB

2. carbonate hydro lyase carbon dioxide forming (rxn00102_c0), EC 4.2.1.1
   H+ + H2CO3 ⇌ H2O + CO2  (cytosol_0)
   Genes: PA0102 or PA4676 or cynT or PA4676 or cynT or PA0102

3. nitric oxide ferricytochrome c oxidoreductase (rxn00567_c0), EC 1.7.2.1
   H2O + Cytochrome c3+ + NO ⇌ 2 H+ + Nitrite + Cytochrome c2+  (cytosol_0)
   Genes: nirS

4. ammonium-hydroxide:NADP+ oxidoreductase (rxn00568_c0), EC 1.6.6.-, 1.7.1.15, 1.7.1.4
   3 NADH + 5 H+ + Nitrite → 2 H2O + 3 NAD + NH3  (cytosol_0)
   Genes: nirB and nirD and unknown gene

5. Nitrite reductase NADPH (rxn00569_c0), EC 1.7.1.4
   3 NADPH + 5 H+ + Nitrite → 2 H2O + 3 NADP + NH3  (cytosol_0)
   Genes: nirB or nirD

6. Cyanate C-N-lyase (rxn02529_c0), EC 4.2.1.104
   H+ + H2CO3 + Cyanate ⇌ CO2 + Carbamate  (cytosol_0)
   Genes: cynS or cynS

7. carbamate hydro-lyase (rxn05064_c0), EC 3.5.1.110, 4.2.1.104
   2 H+ + Carbamate ⇌ CO2 + NH3  (cytosol_0)
   Genes: cynS or cynS